One subsystem of AGORA2 Streptococcus pneumoniae SPAR55, a genome-scale metabolic model of Streptococcus pneumoniae SPAR55, version 2.01: 22 reactions and 12 genes.

reaction | equation | compartment | EC | gene rule | PMID
dihydroxy-acid dehydratase (2,3-dihydroxy-3-methylbutanoate) | (R)-2,3-Dihydroxy-3-methylbutanoate → 3-methyl-2-oxobutanoate + H2O | cytosol | 4.2.1.9 | 1159211.3.2287.peg | -
3-methyl-2-oxobutanoate synthase | 3-Carboxy-3-hydroxy-4-methylpentanoate + CoA + H+ ⇌ 3-methyl-2-oxobutanoate + Acetyl-CoA + H2O | cytosol | 2.3.3.13, 4.1.3.12 | 1159211.3.1128.peg or 1159211.3.1129.peg | -
Valine Transaminase | 2-Oxoglutarate + L-valine ⇌ 3-methyl-2-oxobutanoate + L-glutamate | cytosol | 2.6.1.42, 2.6.1.6 | 1159211.3.798_18.peg | -
Isoleucine Transaminase | 2-Oxoglutarate + L-isoleucine ⇌ 3-methyl-2-oxopentanoate + L-glutamate | cytosol | 2.6.1.42 | 1159211.3.798_18.peg | -
2-oxoisovalerate dehydrogenase (acylating; 3-methyl-2-oxopentanoate) | 3-methyl-2-oxopentanoate + CoA + NAD+ → 2-methylbutanoyl-CoA(4-) + CO2 + NADH | cytosol | 1.2.1.25 | - | -
Leucine Transaminase | 2-Oxoglutarate + L-leucine ⇌ 4-methyl-2-oxopentanoate + L-glutamate | cytosol | 2.6.1.42, 2.6.1.6, 2.6.1.67 | 1159211.3.798_18.peg | -
2-oxoisovalerate dehydrogenase (acylating; 4-methyl-2-oxopentaoate) | 4-methyl-2-oxopentanoate + CoA + NAD+ ⇌ CO2 + Isovaleryl-CoA + NADH | cytosol | 1.2.1.25 | - | -
(2R,3S)-3-methylmalate:NAD+ oxidoreductase | D-erythro-3-Methylmalate + NAD+ → 2-Oxobutanoate + CO2 + NADH | cytosol | - | 1159211.3.1127.peg | -
(S)-2-Aceto-2-hydroxybutanoate pyruvate-lyase (carboxylating) | 2-Oxobutanoate + Hydroxy ethyl Thiamin diphosphate ⇌ (S)-2-Aceto-2-hydroxybutanoate + Thiamine diphosphate | cytosol | 2.2.1.6 | 1159211.3.398_6.peg or 1159211.3.399_7.peg | -
(S)-2-Aceto-2-hydroxybutanoate isomerase | (S)-2-Aceto-2-hydroxybutanoate ⇌ (R)-3-Hydroxy-3-methyl-2-oxopentanoate | cytosol | 1.1.1.86, 5.4.99.3 | SPAR55_RS05270 | -
(R)-2,3-Dihydroxy-3-methylpentanoate:NADP+ oxidoreductase | (R)-2,3-Dihydroxy-3-methylpentanoate + NADP+ ⇌ (R)-3-Hydroxy-3-methyl-2-oxopentanoate + H+ + NADPH | cytosol | 1.1.1.86 | SPAR55_RS05270 | -
ketol-acid reductoisomerase (2-Acetolactate) | (S)-2-Aceto-2-hydroxybutanoate + H+ + NADPH ⇌ (R)-2,3-Dihydroxy-3-methylpentanoate + NADP+ | cytosol | 1.1.1.86 | 1159211.3.400.peg | -
Dihydroxy-acid dehydratase (2,3-dihydroxy-3-methylpentanoate) | (R)-2,3-Dihydroxy-3-methylpentanoate → 3-methyl-2-oxopentanoate + H2O | cytosol | 4.2.1.9 | 1159211.3.2287.peg | -
pyruvatethiamin diphosphate acetaldehydetransferase | H+ + Pyruvate + Thiamine diphosphate → CO2 + Hydroxy ethyl Thiamin diphosphate | cytosol | 2.2.1.6 | SPAR55_RS05260 and SPAR55_RS05265 | -
2-Acetolactate pyruvate-lyase (carboxylating) | (S)-2-Acetolactate + Thiamine diphosphate ⇌ Hydroxy ethyl Thiamin diphosphate + Pyruvate | cytosol | 2.2.1.6 | 1159211.3.398_6.peg or 1159211.3.399_7.peg | -
3-isopropylmalate dehydrogenase (EC 1.1.1.85) | 3-Carboxy-2-hydroxy-4-methylpentanoate + NAD+ ⇌ 3-Carboxy-4-methyl-2-oxopentanoate + H+ + NADH | cytosol | 1.1.1.85 | 1159211.3.1127.peg | -
2-Oxo-4-methyl-3-carboxypentanoate decarboxylation | 3-Carboxy-4-methyl-2-oxopentanoate + H+ → 4-methyl-2-oxopentanoate + CO2 | cytosol | 1.1.1.85 | - | -
3-isopropylmalate dehydratase | 3-Carboxy-2-hydroxy-4-methylpentanoate ⇌ 2-Isopropylmaleate + H2O | cytosol | 4.2.1.33 | 1159211.3.1125_16.peg | -
2-isopropylmalate hydratase | 2-Isopropylmaleate + H2O ⇌ 3-Carboxy-3-hydroxy-4-methylpentanoate | cytosol | 4.2.1.33 | 1159211.3.1125_16.peg | -
ketol-acid reductoisomerase (2,3-dihydroxy-3-methylbutanoate) | (R)-2,3-Dihydroxy-3-methylbutanoate + NADP+ ⇌ (S)-2-Acetolactate + H+ + NADPH | cytosol | 1.1.1.86 | 1159211.3.400.peg | -
(S)-2-Acetolactate isomerase | (S)-2-Acetolactate ⇌ 2-Oxo-3-hydroxyisovalerate | cytosol | 5.4.99.3, 1.1.1.86 | 1159211.3.400.peg | -
ketol-acid reductoisomerase (2,3-dihydroxy-3-methylbutanoate) | (R)-2,3-Dihydroxy-3-methylbutanoate + NADP+ ⇌ 2-Oxo-3-hydroxyisovalerate + H+ + NADPH | cytosol | 1.1.1.86 | 1159211.3.400.peg | -

Subsystem: Valine, leucine, and isoleucine metabolism